One subsystem of No description (dengxiao01/model_contorl), a genome-scale metabolic model of Methanosarcina barkeri str. Fusaro: 7 reactions and 9 genes.
The model file names no subsystems; reactions are grouped by the subsystem or pathway that their identifiers have in BiGG, VMH, KEGG or MetaCyc, so a group may be only a fragment of its pathway.

reaction | equation | compartment | EC | gene rule | PMID
mnxr188594 | orotidine 5'-phosphate + H(+) <-> UMP + CO2 | generic compartment 1 | 4.1.1.23 | pyrF;Mbar_A0060 | -
mnxr192558 | L-aspartate + carbamoyl phosphate <-> H(+) + N-carbamoyl-L-aspartate + phosphate | generic compartment 1 | 2.1.3.2 | pyrB;Mbar_A1168 | -
mnxr192666 | IMP + GTP + L-aspartate + 2 H(+) <-> GDP + N6-(1,2-Dicarboxyethyl)-AMP + phosphate | generic compartment 1 | 6.3.4.4 | purA;Mbar_A0403 | -
mnxr108734 | 2-formamido-N(1)-(5-O-phospho-beta-D-ribosyl)acetamidine + ATP <-> 5-amino-1-(5-phospho-beta-D-ribosyl)imidazole + H(+) + ADP + phosphate | generic compartment 1 | 6.3.3.1 | purM;Mbar_A0862 | -
mnxr165854 | N(2)-formyl-N(1)-(5-phospho-beta-D-ribosyl)glycinamide + L-glutamine + ATP + H2O <-> 2-formamido-N(1)-(5-O-phospho-beta-D-ribosyl)acetamidine + H(+) + ADP + L-glutamate + phosphate | generic compartment 1 | 6.3.5.3 | purL;Mbar_A0536 or purQ;Mbar_A2755 | -
mnxr188149 | GMP + diphosphate + 2 H(+) + AMP + L-glutamate <-> XMP + L-glutamine + ATP + H2O | generic compartment 1 | 6.3.5.2 | guaAA;Mbar_A0919 or guaAB;Mbar_A1178 | -
mnxr190850 | UTP + L-glutamine + ATP + H2O <-> CTP + 2 H(+) + ADP + L-glutamate + phosphate | generic compartment 1 | 6.3.4.2 | pyrG;Mbar_A3518 | -

Subsystem: Purine and Pyrimidine Biosynthesis